ptrich_4.1_plastid_Thylakoid_Reconstruction_ComplexFix_070224 (samseaver/RNASeq_Enzyme_Abundance): Diterpenoid biosynthesis
Organism: an organism or community that the file does not name
4 reactions.
The model file names no subsystems; reactions are grouped by the subsystem or pathway that their identifiers have in BiGG, VMH, KEGG or MetaCyc, so a group may be only a fragment of its pathway.

reaction | equation | compartment | EC | gene rule | PMID
Geranylgeranyl-diphosphate diphosphate-lyase (cyclizing, taxadiene | Geranylgeranyl diphosphate → Taxa-4,11-diene + PPi + H+ | d0 | 4.2.3.17 | - | -
Acetyl-CoA:taxa-4(20),11-dien-5alpha-ol O-acetyltransferase | Taxa-4(20),11(12)-dien-5alpha-ol + Acetyl-CoA ⇌ Taxa-4(20),11(12)-dien-5alpha-yl acetate + CoA | d0 | 2.3.1.162 | - | -
Acetyl-CoA:taxan-10beta-ol O-transferase | 10-Deacetylbaccatin III + Acetyl-CoA ⇌ Baccatin III + CoA | d0 | 2.3.1.167 | - | -
benzoyl-CoA:3'-N-debenzoyltaxol 3'-N-benzoyltransferase | Benzoyl-CoA + 3'-N-Debenzoyltaxol → Paclitaxel + CoA + H+ | d0 | 2.3.1.- | - | -